Cardiolipin Biosynthesis CL(12:0/15:0/15:1(11Z)/20:0) (SMP0006027, PW006825)

Organism: Saccharomyces cerevisiae
Category: Metabolite Pathway / Metabolic

Description:
The biosynthesis of cardiolipin (CL) begins in the endoplasmic reticulum. Glycerone phosphate interacts with an NADPH resulting in the release of NADP and glycerol 3-phosphate. Glycerol 3-phosphate reacts with glycerol-3-phosphate O-acyltransferase resulting in the release of 1-acyl-sn-glycerol 3-phosphate (lysophosphatidic acid or LysoPA). The resulting compound reacts with an acyl-CoA via lysophosphatidate acyltransferase, resulting in the release of a phosphatidic acid (PA or 1,2-diacyl-sn-glycerol 3-phosphate). Phosphatidic acid is transported to the mitochondrial outer membrane. Once in, it gets transported into the mitochondrial inner membrane. The phosphatidic acid reacts with cytidine triphosphate through a phosphatidate cytidyltransferase resulting in the release of a CDP-diacylglycerol (CDP-DG). The resulting compound reacts with a glycerol 3-phosphate through a CDP-diacylglycerol-glycerol-3-phosphate 3-phosphatidyltransferase resulting in the release of cytidine monophosphate and phosphatidylglycerophosphate (PGP). PGP reacts with phosphatidylglycerophosphatase GEP4 resulting in the release of phosphatidylglycerol (PG). PG reacts with a CDP-DG through a cardiolipin synthase resulting in the release of CL and cytidine monophosphate. Cardiolipin remodelling begins with the removal of an acyl chain to form 1-monolysocardiolipin (1-MLCL) via the lipase Cld1p. This is followed by the enzyme Taz1p transferring an acyl chain from a phospholipid (e.g. phosphatidylcholine) to reform cardiolipin.

Steps:
1. Hydrogen Ion + Glycerone phosphate + NADPH => NADP + Glycerol 3-phosphate
2. (2E)-Hexadecenoyl-CoA + Glycerol 3-phosphate => Coenzyme A + 1-palmitoylglycerol 3-phosphate; catalyst: Glycerol-3-phosphate O-acyltransferase (GPT2, SCT1)
3. Palmityl-CoA + 1-palmitoylglycerol 3-phosphate => Coenzyme A + PA(12:0/15:0); catalyst: oleoyl-CoA: lysophosphatidate acyltransferase (LOA1, ALE1, TGL4, SLC1, TGL5)
4. Transport: PA(12:0/15:0) [Mitochondrial Outer Membrane] => PA(12:0/15:0) [Inner Membrane]; transporter: Ups1/Mdm35p heterodimer (UPS1, MDM35)
5. Transport: PA(12:0/15:0) [Endoplasmic Reticulum] => PA(12:0/15:0) [Mitochondrial Outer Membrane]; transporter: ERMES COMPLEX (MMM1, MDM12, MDM10, MDM34)
6. Cytidine triphosphate + Hydrogen Ion + PA(12:0/15:0) => CDP-DG(12:0/15:0) + Pyrophosphate; catalyst: Phosphatidate cytidylyltransferase (CDS1, TAM41); EC 2.7.7.41
7. CDP-DG(12:0/15:0) + Glycerol 3-phosphate => Cytidine monophosphate + PGP(16:0/16:0) + Hydrogen Ion; catalyst: CDP-diacylglycerol--glycerol-3-phosphate 3-phosphatidyltransferase (PGS1); EC 2.7.8.5
8. Water + PGP(16:0/16:0) => PG(16:0/16:0) + Phosphate; catalyst: Phosphatidylglycerophosphatase GEP4, mitochondrial (GEP4); EC 3.1.3.27
9. PG(16:0/16:0) + CDP-DG(15:1(11Z)/20:0) => Cytidine monophosphate + Hydrogen Ion + CL(12:0/15:0/15:1(11Z)/20:0); catalyst: Cardiolipin synthase (CMP-forming) (CRD1); EC 2.7.8.41
10. CL(12:0/15:0/15:1(11Z)/20:0) => CL(12:0/15:0/15:1(11Z)/20:0) (the change is not specified)
11. CL(12:0/15:0/15:1(11Z)/20:0) => 1-MLCL(0:0/16:0/16:0/16:0); catalyst: lipase Cldp1 (CENPK1137D_3078)
12. 1-MLCL(0:0/16:0/16:0/16:0) => 2-MLCL(16:0/16:0/16:0/0:0)
13. 2-MLCL(16:0/16:0/16:0/0:0) => 2-MLCL(16:0/16:0/16:0/0:0) (the change is not specified)
14. 2-MLCL(16:0/16:0/16:0/0:0) => CL(12:0/15:0/15:1(11Z)/20:0); catalyst: transacylase Taz1p (CENPK1137D_1833)

Proteins:
Glycerol-3-phosphate O-acyltransferase 2 (GPT2, P36148); Glycerol-3-phosphate O-acyltransferase 1 (SCT1, P32784); acyl-CoA:lyso-phospholipid acyltransferase (ALE1, Q08548); Probable 1-acyl-sn-glycerol-3-phosphate acyltransferase (SLC1, P33333); Lipase 4 (TGL4, P36165); Lysophosphatidic acid:oleoyl-CoA acyltransferase 1 (LOA1, Q06508); Lipase 5 (TGL5, Q12043); CDP-diacylglycerol--glycerol-3-phosphate 3-phosphatidyltransferase (PGS1, P25578); Phosphatidate cytidylyltransferase, mitochondrial (TAM41, P53230); Phosphatidylglycerophosphatase GEP4, mitochondrial (GEP4, P38812); Protein UPS1, mitochondrial (UPS1, Q05776); Mitochondrial distribution and morphology protein 34 (MDM34, P53083); Phosphatidate cytidylyltransferase (CDS1, P38221); Mitochondrial distribution and morphology protein 35 (MDM35, O60200); Maintenance of mitochondrial morphology protein 1 (MMM1, P41800); Mitochondrial distribution and morphology protein 10 (MDM10, P18409); Mitochondrial distribution and morphology protein 12 (MDM12, Q92328); Cardiolipin synthase (CMP-forming) (CRD1, Q07560); lipase Cldp1 (CENPK1137D_3078, N1P9W4); transacylase Taz1p (CENPK1137D_1833, N1NWI7)

Metabolites:
(2E)-Hexadecenoyl-CoA; 1-MLCL(0:0/16:0/16:0/16:0); 1-palmitoylglycerol 3-phosphate; 2-MLCL(16:0/16:0/16:0/0:0); CDP-DG(12:0/15:0); CDP-DG(15:1(11Z)/20:0); CL(12:0/15:0/15:1(11Z)/20:0); Coenzyme A; Cytidine monophosphate; Cytidine triphosphate; Glycerol 3-phosphate; Glycerone phosphate; Hydrogen Ion; NADP; NADPH; PA(12:0/15:0); PG(16:0/16:0); PGP(16:0/16:0); Palmityl-CoA; Phosphate; Pyrophosphate; Water

References:
PMID 8196651, PMID 7961476, PMID 15210723, PMID 7476212, PMID 8789261, PMID 9169874, PMID 11544256, PMID 8196765, PMID 24374639, PMID 7608137, PMID 1332308, PMID 8972579, PMID 8203164